One subsystem of bin_7_acI-B2 (celawson87/reverseEcology), a genome-scale metabolic model of an organism or community that the file does not name: 3 reactions and 2 genes.
The model file names no subsystems; reactions are grouped by the subsystem or pathway that their identifiers have in BiGG, VMH, KEGG or MetaCyc, so a group may be only a fragment of its pathway.

1. Propinol adenylate:CoA ligase (AMP-forming), EC 6.2.1.1, 6.2.1.17
   CoA + Propionyladenylate -> AMP + Propionyl-CoA  (cytosol)
   Genes: bin_7_acI-B2_CDS_3154 or bin_7_acI-B2_CDS_2287

2. Propanoate:CoA ligase (ADP-forming), EC 6.2.1.13
   ATP + CoA + Propionate <-> ADP + Phosphate + Propionyl-CoA  (cytosol)
   Genes: unknown gene and (bin_7_acI-B2_CDS_3154 or bin_7_acI-B2_CDS_2287)

3. Propanoate:CoA ligase (AMP-forming), EC 6.2.1.1, 6.2.1.17
   PPi + Propionyladenylate -> ATP + H+ + Propionate  (cytosol)
   Genes: bin_7_acI-B2_CDS_3154 or bin_7_acI-B2_CDS_2287

Genes: bin_7_acI-B2_CDS_3154, bin_7_acI-B2_CDS_2287

Subsystem: Propanoate metabolism